Cardiolipin Biosynthesis CL(12:0/14:0/16:0/16:0) (SMP0264361)

Organism: Mus musculus
Category: Metabolite Pathway / Metabolic

Description:
Cardiolipin (CL) is an important component of the inner mitochondrial membrane where it constitutes about 20% of the total lipid composition. It is essential for the optimal function of numerous enzymes that are involved in mitochondrial energy metabolism (Wikipedia). Cardiolipin biosynthesis occurs mainly in the mitochondria, but there also exists an alternative synthesis route for CDP-diacylglycerol that takes place in the endoplasmic reticulum. This second route may supplement this pathway. All membrane-localized enzymes are coloured dark green in the image. First, dihydroxyacetone phosphate (or glycerone phosphate) from glycolysis is used by the cytosolic enzyme glycerol-3-phosphate dehydrogenase [NAD(+)] to synthesize sn-glycerol 3-phosphate. Second, the mitochondrial outer membrane enzyme glycerol-3-phosphate acyltransferase esterifies an acyl-group to the sn-1 position of sn-glycerol 3-phosphate to form 1-acyl-sn-glycerol 3-phosphate (lysophosphatidic acid or LPA). Third, the enzyme 1-acyl-sn-glycerol-3-phosphate acyltransferase converts LPA into phosphatidic acid (PA or 1,2-diacyl-sn-glycerol 3-phosphate) by esterifying an acyl-group to the sn-2 position of the glycerol backbone. PA is then transferred to the inner mitochondrial membrane to continue cardiolipin synthesis. Fourth, magnesium-dependent phosphatidate cytidylyltransferase catalyzes the conversion of PA into CDP-diacylglycerol. Fifth, CDP-diacylglycerol--glycerol-3-phosphate 3-phosphatidyltransferase synthesizes phosphatidylglycerophosphate (PGP). Sixth, phosphatidylglycerophosphatase and protein-tyrosine phosphatase dephosphorylates PGP to form phosphatidylglycerol (PG). Last, cardiolipin synthase catalyzes the synthesis of cardiolipin by transferring a phosphatidyl group from a second CDP-diacylglycerol to PG. It requires a divalent metal cation cofactor.

References:
PMID 3027100, PMID 3755721, PMID 3015943, PMID 1721057, PMID 16682971, PMID 16141072